AGORA2 Bacillus cereus BAG5O 1: Exchange/demand reaction
Organism: Bacillus cereus BAG5O 1
204 reactions and 135 genes.

1. Demand for ATP, Cytosolic
   ATP + H2O => ADP + H+ + phosphate  (cytosol)

2. DNA replication
   => DNA replication  (cytosol)
   Genes: (WP_001282862.1 or IEC_RS23195) and IEC_RS24760 and IEC_RS18680 and IEC_RS17490 and IEC_RS24765 and IEC_RS14765 and IEC_RS13380 and (IEC_RS14690 or WP_000520739.1 or WP_001286961.1) and IEC_RS23325 and IEC_RS16170 and (IEC_RS17345 or WP_000528230.1 or IEC_RS27755 or WP_000021194.1) and (IEC_RS23190 or WP_000435980.1) and IEC_RS23280 and unknown gene and IEC_RS23170 and (WP_000375175.1 or IEC_RS16165) and (WP_000982002.1 or WP_000981964.1 or IEC_RS07020 or IEC_RS23090) and IEC_RS14870 and IEC_RS18805 and (IEC_RS23175 or IEC_RS09255) and (IEC_RS03775 or IEC_RS07775 or IEC_RS14140 or IEC_RS27855) and IEC_RS13375 and unknown gene

3. Protein biosynthesis
   => Protein biosynthesis  (cytosol)
   Genes: IEC_RS23165 and IEC_RS23640 and unknown gene and (IEC_RS07085 or IEC_RS17875) and IEC_RS24825 and IEC_RS23770 and IEC_RS18590 and IEC_RS23870 and unknown gene and IEC_RS23750 and IEC_RS23825 and unknown gene and (IEC_RS23495 or WP_000655434.1) and IEC_RS17420 and IEC_RS23815 and IEC_RS22380 and IEC_RS23780 and IEC_RS23860 and (IEC_RS07825 or IEC_RS18670) and IEC_RS23775 and IEC_RS14815 and IEC_RS15145 and IEC_RS23790 and IEC_RS23830 and IEC_RS18660 and (IEC_RS07055 or IEC_RS22535) and IEC_RS24835 and IEC_RS23565 and IEC_RS23685 and IEC_RS23865 and IEC_RS23795 and IEC_RS23810 and IEC_RS23680 and (IEC_RS17210 or IEC_RS17585) and IEC_RS23095 and IEC_RS17805 and IEC_RS18585 and (IEC_RS29220 or IEC_RS23360) and IEC_RS19600 and IEC_RS23905 and IEC_RS23740 and IEC_RS23245 and IEC_RS23820 and (IEC_RS15005 or IEC_RS07070) and IEC_RS18090 and (IEC_RS14860 or WP_000598801.1) and IEC_RS23070 and IEC_RS17880 and IEC_RS23690 and IEC_RS23800 and IEC_RS14725 and IEC_RS17485 and IEC_RS23715 and (IEC_RS19180 or IEC_RS21200) and IEC_RS23910 and IEC_RS23835 and IEC_RS23630 and IEC_RS23085 and IEC_RS24830 and IEC_RS23755 and IEC_RS23720 and IEC_RS23880 and (IEC_RS12215 or IEC_RS02095) and IEC_RS23760 and IEC_RS18155 and IEC_RS14745 and IEC_RS18655 and IEC_RS23805 and IEC_RS14565 and IEC_RS23745 and IEC_RS23765 and IEC_RS19060 and IEC_RS14660 and IEC_RS18595 and IEC_RS23735 and IEC_RS23785 and IEC_RS18080

4. RNA transcription
   => RNA transcription  (cytosol)
   Genes: IEC_RS03920 and (IEC_RS23160 or WP_000728890.1) and IEC_RS23700 and unknown gene and (IEC_RS27775 or IEC_RS17340 or WP_000764067.1) and IEC_RS14605 and unknown gene and IEC_RS23035 and IEC_RS23030 and (IEC_RS14770 or WP_001146877.1) and IEC_RS23705 and IEC_RS23875 and IEC_RS14730

Boundary reactions, cytosol, leaves the system: 2-(Hydroxymethyl)phenol; 4-Hydroxy-benzyl alcohol; 5-deoxyribose; 5-Methylthio-D-ribose; S-Adenosyl-4-methylthio-2-oxobutanoate; Hydroquinone; Sodium; Biotin; 5-Deoxyadenosine; teichuronic acid (GlcA + GalNac, 45 repeating unit); [ThiS protein].

Boundary reactions, cytosol, both ways: 4,5-dihydroxy-2,3-pentanedione; Produced biomass; Peptidoglycan polymer (n-1 subunits); Sulfur; Thiocarboxy-[ThiS protein].

Boundary reactions, extracellular space, both ways: 2-Hydroxyphenylacetate; 2-Oxobutanoate; 4-Aminobutanoate; 5-Aminosalicylic Acid (Mesalamine); 5-Fluorouracil; 7-Aminoclonazepam; chenodeoxycholate; L-cysteate(1-); Tyr-194 of apo-glycogenin protein (primer for glycogen synthesis); Acetate; N-Acetyl-5-Aminosalicylic Acid; Acetoacetate; Acetaldehyde; N-acetyl-D-glucosamine; N-Acetylisoniazid; (R)-Acetoin; Adenosine; Adenosylcobalamin; 2-Oxoglutarate; L-alanine; L-alanyl-L-aspartate; L-alanyl-L-glutamine; L-alanyl-L-glutamate; L-alanylglycine; L-alanyl-L-histidine; L-alanyl-L-leucine; L-alanyl-L-threonine; 7-Amino Nitrozepam; Arbutin; L-arginine; Arsenobetaine; L-asparagine; arsenite; arsenate; L-aspartate; (R)-3-hydroxybutyrate; R R 2 3 Butanediol; Biotin; Butyrate; butanesulfonate; benzoate; Benzamide; calcium(2+); Cadmium; cellobiose; L-cysteinylglycine; Chloramphenicol; Choline; Cholate; Citrate; Chloride; Carbon dioxide; Co2+; crotonobetaine; Cu2+; L-cysteine; Clonazepam; deoxycholic acid; Dextrin; Gemcitabine; 2,2-Difluorodeoxyuridine; glycochenodeoxycholate; 2-deoxy-D-ribose; ethanesulfonate; Ethanol; 5-Fluorocytosine; Fe2+; Fe3+; Ferrichrome; Folate; Formate; D-Fructose; galactitol; D-Glucosamine; gamma-butyrobetaine; glycolaldehyde; glycocholate; D-glucose; D-gluconate; L-glutamine; L-glutamate; Glycine; Glycyl-L-asparagine; Glycyl-L-aspartate; glycine betaine; Glycerol; Glycerol 3-phosphate; Gly-Cys; Glycyl-L-glutamine; Glycyl-L-glutamate; glycogen, structure 2 (glycogenin-1,6-{7[1,4-Glc], 4[1,4-Glc]}); glycogen, structure 4 (glycogenin-1,6-{2[1,4-Glc], [1,4-Glc]}); glycogen, structure 5 (glycogenin-2[1,4-Glc]); Glycylleucine; Glycyl-L-methionine; Glycylphenylalanine; Glycylproline; Glycyl-L-tyrosine; proton; Water; Hydrogen sulfide; hexanesulfonate; Hg2+; L-histidine; Hypoxanthine; L-isoleucine; Isethionic acid; Isoniazid; potassium; Kestose (2 fru, 1 glc inulin-type fructo-oligosaccharide); Kestopentaose (4 fru, 1 glc inulin-type fructo-oligosaccharide); Kestotetraose (3 fru, 1 glc inulin-type fructo-oligosaccharide); D-lactate; L-lactate; L-leucine; L-lysine; Maltose; Maltohexaose; maltotriose; D-Mannose; methanol; D-Methionine; L-methionine; L-methionyl-L-alanine; L-methionine-R-sulfoxide; L-Methionine Sulfoxide; magnesium; Mn2+; D-Mannitol; Molybdate; 3-(n-Morpholino)Propanesulfonic Acid; Menaquinone 7; Menaquinone 8; methanesulfonate; Sodium; Nicotinate; Nitrosochloramphenicol; Ammonium; NMN; Nitrite; Nitrate; Nitrazepam, Benzalin, Neozepam; O2; octadecanoate (n-C18:0); Ornithine; Orotate; oxalate(2-); Lead; L-phenylalanine; Protoheme.

Boundary reactions, extracellular space, both ways: hydrogenphosphate; Pimelate; (R)-Pantothenate; Diphosphate; L-proline; Putrescine; Pyruvate; R406; R788 (Fostamatinib); D-ribose; Riboflavin; Salicin; D-glucitol; L-serine; sulfate; Spermidine; starch, structure 1 (1,6-{7[1,4-Glc], 4[1,4-Glc]}); starch, structure 2 (1,6-{2[1,4-Glc], [1,4-Glc]}); Succinate; Sucrose; sulfoacetate; Taurine; taurocholate; taurochenodeoxycholate; Taurodeoxycholic acid; Thiamin; L-threonine; Trehalose; L-tryptophan; L-tyrosine; uracil; L-valine; Xanthine; Zinc.

Genes: WP_001282862.1, IEC_RS23195, IEC_RS24760, IEC_RS18680, IEC_RS17490, IEC_RS24765, IEC_RS14765, IEC_RS13380, IEC_RS14690, WP_000520739.1, WP_001286961.1, IEC_RS23325, IEC_RS16170, IEC_RS17345, WP_000528230.1, IEC_RS27755, WP_000021194.1, IEC_RS23190, WP_000435980.1, IEC_RS23280, IEC_RS23170, WP_000375175.1, IEC_RS16165, WP_000982002.1, WP_000981964.1, IEC_RS07020, IEC_RS23090, IEC_RS14870, IEC_RS18805, IEC_RS23175, IEC_RS09255, IEC_RS03775, IEC_RS07775, IEC_RS14140, IEC_RS27855, IEC_RS13375, IEC_RS23165, IEC_RS23640, IEC_RS07085, IEC_RS17875, IEC_RS24825, IEC_RS23770, IEC_RS18590, IEC_RS23870, IEC_RS23750, IEC_RS23825, IEC_RS23495, WP_000655434.1, IEC_RS17420, IEC_RS23815, IEC_RS22380, IEC_RS23780, IEC_RS23860, IEC_RS07825, IEC_RS18670, IEC_RS23775, IEC_RS14815, IEC_RS15145, IEC_RS23790, IEC_RS23830, IEC_RS18660, IEC_RS07055, IEC_RS22535, IEC_RS24835, IEC_RS23565, IEC_RS23685, IEC_RS23865, IEC_RS23795, IEC_RS23810, IEC_RS23680, IEC_RS17210, IEC_RS17585, IEC_RS23095, IEC_RS17805, IEC_RS18585, IEC_RS29220, IEC_RS23360, IEC_RS19600, IEC_RS23905, IEC_RS23740, IEC_RS23245, IEC_RS23820, IEC_RS15005, IEC_RS07070, IEC_RS18090, IEC_RS14860, WP_000598801.1, IEC_RS23070, IEC_RS17880, IEC_RS23690, IEC_RS23800, IEC_RS14725, IEC_RS17485, IEC_RS23715, IEC_RS19180, IEC_RS21200, IEC_RS23910, IEC_RS23835, IEC_RS23630, IEC_RS23085, IEC_RS24830, IEC_RS23755, IEC_RS23720, IEC_RS23880, IEC_RS12215, IEC_RS02095, IEC_RS23760, IEC_RS18155, IEC_RS14745, IEC_RS18655, IEC_RS23805, IEC_RS14565, IEC_RS23745, IEC_RS23765, IEC_RS19060, IEC_RS14660, IEC_RS18595, IEC_RS23735, IEC_RS23785, IEC_RS18080, IEC_RS03920, IEC_RS23160, WP_000728890.1, IEC_RS23700, IEC_RS27775, IEC_RS17340, WP_000764067.1, IEC_RS14605, IEC_RS23035, IEC_RS23030, IEC_RS14770, WP_001146877.1, IEC_RS23705, IEC_RS23875, IEC_RS14730